Sulfur metabolism in Bacillus weihenstephanensis (strain KBAB4)
Subsystem of Path2Models BMID000000141374, a genome-scale metabolic model of Bacillus weihenstephanensis (strain KBAB4). It holds 11 reactions and 17 genes.
The model assigns no subsystems; reactions are grouped by the KEGG pathway of their KEGG reaction, so a group may be only a fragment of its pathway. Arrows are two-way because the pipeline did not curate directions.

- acetate + L-cysteine zwitterion ⇌ O-acetyl-L-serine zwitterion + hydrogen sulfide in the intracellular. O3-acetyl-L-serine:hydrogen-sulfide 2-amino-2-carboxyethyltransferase (EC 2.5.1.47, 2.5.1.49, 2.5.1.65, 4.2.99.8), encoded by BcerKBAB4_0063 or BcerKBAB4_1691 or BcerKBAB4_4220 or MetaCyc_GHRU_77_MONOMER or MetaCyc_GHRU_1807_MONOMER or MetaCyc_GHRU_5343_MONOMER.
- CoA + O-acetyl-L-serine zwitterion ⇌ acetyl-CoA(4-) + L-serine in the intracellular. acetyl-CoA:L-serine O-acetyltransferase (EC 2.3.1.30), encoded by BcerKBAB4_0083 or MetaCyc_GHRU_112_MONOMER.
- O-succinyl-L-homoserinate(1-) + hydrogen sulfide ⇌ homocysteine zwitterion + succinate(2-) in the intracellular. O4-succinyl-L-homoserine:hydrogen sulfide S-(3-amino-3-carboxypropyl)transferase (EC 2.5.1.-, 2.5.1.48, 4.2.99.9), encoded by BcerKBAB4_4110.
- 3 H2O + 3 NADP(+) + hydrogen sulfide ⇌ 3 H(+) + 3 NADPH + HSO(3)(-) in the intracellular. hydrogen-sulfide:NADP+ oxidoreductase (EC 1.8.1.2, 1.8.2.2), encoded by MetaCyc_GHRU_1464_MONOMER.
- H(+) + thioredoxin disulfide + adenosine 3',5'-bisphosphate + HSO(3)(-) ⇌ thioredoxin + 3'-phosphoadenosine-5'-phosphosulfate in the intracellular. adenosine 3',5'-bisphosphate,sulfite:oxidized-thioredoxin oxidoreductase (3'-phosphoadenosine-5'-phosphosulfate -forming) (EC 1.8.4.8), encoded by BcerKBAB4_1344 or MetaCyc_GHRU_5871_MONOMER.
- H(+) + 3'-phosphoadenosine-5'-phosphosulfate + ADP ⇌ adenosine 5'-phosphosulfate + ATP in the intracellular. ATP:adenylylsulfate 3'-phosphotransferase (EC 2.7.1.25), encoded by BcerKBAB4_1346 or MetaCyc_GHRU_1463_MONOMER.
- H(+) + ATP + sulfate ⇌ diphosphate(3-) + adenosine 5'-phosphosulfate in the intracellular. ATP:sulfate adenylyltransferase (EC 2.7.7.4), encoded by BcerKBAB4_1345 or MetaCyc_GHRU_1462_MONOMER.
- H2O + 3'-phosphoadenosine-5'-phosphosulfate ⇌ adenosine 5'-phosphosulfate + phosphate in the intracellular. 3'-Phospho-5'-adenylyl sulfate 3'-phosphohydrolase (EC 3.1.3.7), encoded by BcerKBAB4_1346.
- H(+) + sulfate + ADP ⇌ adenosine 5'-phosphosulfate + phosphate in the intracellular. ADP:sulfate adenylyltransferase (EC 2.7.7.5), encoded by BcerKBAB4_1345.
- H2O + adenosine 5'-phosphosulfate ⇌ 2 H(+) + AMP + sulfate in the intracellular. Adenylylsulfate sulfohydrolase (EC 3.6.2.1), encoded by BcerKBAB4_1345.
- CoA + O-succinyl-L-homoserinate(1-) ⇌ L-homoserine zwitterion + succinyl-CoA(5-) in the intracellular. Succinyl-CoA:L-homoserine O-succinyltransferase (EC 2.3.1.46), encoded by BcerKBAB4_5198.